A KEGG organism pathway
Organism: Sphingopyxis sp. EG6 (Prokaryotes > Bacteria > Alphaproteobacteria > Sphingopyxis)
The steps and any description are KEGG's general ones. This genome's genes are matched to them by orthology.
Only part of this genome's gene assignments is listed here.

Genes:
  SPYCW_0306: DNA ligase (NAD+) [K01972; EC 6.5.1.2]
  SPYCW_1108: replicative DNA helicase [K02314; EC 5.6.2.3]
  SPYCW_2474: DNA primase [K02316; EC 2.7.7.101]
  SPYCW_0709: DNA polymerase I [K02335; EC 2.7.7.7]
  SPYCW_1846: DNA polymerase III subunit alpha [K02337; EC 2.7.7.7]
  SPYCW_0843: DNA polymerase III subunit beta [K02338; EC 2.7.7.7]
  SPYCW_3360: DNA polymerase III subunit delta [K02340; EC 2.7.7.7]
  SPYCW_1380: DNA polymerase III subunit delta' [K02341; EC 2.7.7.7]
  SPYCW_1689: exonuclease RNase T and DNA polymerase III [K02342; EC 2.7.7.7]
  SPYCW_3241: DNA polymerase III subunit epsilon [K02342; EC 2.7.7.7]
  SPYCW_3411: hypothetical protein [K02342; EC 2.7.7.7]
  SPYCW_1147: DNA polymerase III subunit gamma/tau [K02343; EC 2.7.7.7]
  rnhB (SPYCW_1228): ribonuclease HII [K03470; EC 3.1.26.4]

The pathway described above: DNA replication - Sphingopyxis sp. EG6
KEGG pathway speg03030
Class: Genetic Information Processing > Replication and repair
